One subsystem of KpSC_pan_metabolic_model_v2 (lazzarigioele/paper_gempipe), a genome-scale metabolic model of Klebsiella pneumoniae subsp. pneumoniae MGH 78578: 42 reactions and 98 genes.
The model file names no subsystems; reactions are grouped by the subsystem or pathway that their identifiers have in BiGG, VMH, KEGG or MetaCyc, so a group may be only a fragment of its pathway.

1. ATP synthase (four protons for one ATP) (periplasm), EC 3.6.3.14
   ADP [cytosol] + 4 H+ [periplasm] + Phosphate [cytosol] ⇌ ATP [cytosol] + H2O [cytosol] + 3 H+ [cytosol]
   Genes: (atpF and atpD and atpI and atpA and atpB and atpG and atpE and atpH and atpC) or (atpF and atpD and atpA and atpB and atpG and atpE and atpH and atpC)

2. Cytochrome oxidase bd (ubiquinol-8: 2 protons) (periplasm)
   2 H+ [cytosol] + 0.5 O2 [cytosol] + Ubiquinol-8 [cytosol] → H2O [cytosol] + 2 H+ [periplasm] + Ubiquinone-8 [cytosol]
   Genes: (cydB and cydA) or (KPN_01930 and KPN_01931) or (KPN_01153 and KPN_01154) or (16703_5_13_02239 and 16870_8_40_00599)

3. Cytochrome oxidase bo3 (ubiquinol-8: 4 protons) (periplasm)
   4 H+ [cytosol] + 0.5 O2 [cytosol] + Ubiquinol-8 [cytosol] → H2O [cytosol] + 4 H+ [periplasm] + Ubiquinone-8 [cytosol]
   Genes: cyoD and cyoA and cyoC and cyoB

4. Formate dehydrogenase (quinone-8) (periplasm), EC 1.2.2.1
   Formate [periplasm] + 2 H+ [cytosol] + Ubiquinone-8 [cytosol] → CO2 [cytosol] + H+ [periplasm] + Ubiquinol-8 [cytosol]
   Genes: (fdnI and fdnG and fdnH) or (fdoG and fdoI and fdoH)

5. Glycerol-3-phosphate dehydrogenase (ubiquinone-8)
   Glycerol 3-phosphate + Ubiquinone-8 → Dihydroxyacetone phosphate + Ubiquinol-8  (cytosol)
   Genes: glpD or (glpB and glpA and glpC)

6. Glucose dehydrogenase (ubiquinone-8 as acceptor) (periplasm)
   D-Glucose [periplasm] + H2O [periplasm] + Ubiquinone-8 [cytosol] → D-Gluconate [periplasm] + H+ [periplasm] + Ubiquinol-8 [cytosol]
   Genes: gcd or yliI

7. Hydrogenase (ubiquinone-8: 2 protons) (periplasm)
   Hydrogen [cytosol] + 2 H+ [cytosol] + Ubiquinone-8 [cytosol] → 2 H+ [periplasm] + Ubiquinol-8 [cytosol]
   Genes: hycG and hycE and hycD and hycF and hycB and hycC

8. L-Lactate dehydrogenase (ubiquinone), EC 1.1.2.3
   L-Lactate + Ubiquinone-8 → Pyruvate + Ubiquinol-8  (cytosol)
   Genes: lldD

9. Pyruvate oxidase
   H2O + Pyruvate + Ubiquinone-8 → Acetate + CO2 + Ubiquinol-8  (cytosol)
   Genes: poxB

10. D-lactate dehydrogenase
   D-Lactate + Ubiquinone-8 → Pyruvate + Ubiquinol-8  (cytosol)
   Genes: dld

11. NADH dehydrogenase (ubiquinone-8 & 3 protons) (periplasm), EC 1.6.5.3
   4 H+ [cytosol] + NADH [cytosol] + Ubiquinone-8 [cytosol] → 3 H+ [periplasm] + NAD+ [cytosol] + Ubiquinol-8 [cytosol]
   Genes: nuoM and nuoJ and nuoB and nuoN and nuoF and nuoI and nuoK and nuoC and nuoG and nuoH and nuoA and nuoE and nuoL

12. NADH dehydrogenase (ubiquinone-8 )
   H+ + NADH + Ubiquinone-8 → NAD+ + Ubiquinol-8  (cytosol)
   Genes: ndh

13. NADPH Quinone Reductase (Ubiquinone-8)
   H+ + NADPH + Ubiquinone-8 → NADP+ + Ubiquinol-8  (cytosol)
   Genes: mdaB

14. NAD transhydrogenase, EC 1.6.1.3, 1.6.1.2, 1.6.1.1
   NAD+ + NADPH → NADH + NADP+  (cytosol)
   Genes: udhA or (pntB and (pntA or K_africana_200023T_02429 or Klebsiella_variicola_INF336_05830))

15. Nitrate reductase (Ubiquinol-8) (periplasm)
   2 H+ [cytosol] + Nitrate [cytosol] + Ubiquinol-8 [cytosol] → H2O [cytosol] + 2 H+ [periplasm] + Nitrite [cytosol] + Ubiquinone-8 [cytosol]
   Genes: (narG and narJ and narI and narH) or (narW and narV and narY and narZ)

16. Nitrite Reductase (NADH), EC 1.7.1.4, 1.7.1.15
   5 H+ + 3 NADH + Nitrite → 2 H2O + 3 NAD+ + Ammonium  (cytosol)
   Genes: (nirB and nirD) or KPN_02220

17. Polyphosphate kinase
   ATP + Diphosphate ⇌ ADP + Inorganic triphosphate  (cytosol)
   Genes: ppk

18. Polyphosphate kinase
   ATP + Phosphate ⇌ ADP + Diphosphate  (cytosol)
   Genes: ppk

19. Quinol monooxygenase (Ubiquinol-8)
   2 O2 + Ubiquinol-8 → 2 H+ + 2 Superoxide anion + Ubiquinone-8  (cytosol)
   Genes: ygiN

20. Succinate dehydrogenase (irreversible)
   Ubiquinone-8 + Succinate → Fumarate + Ubiquinol-8  (cytosol)
   Genes: (sdhB and sdhD and sdhC and sdhA) or (frdA and frdB and frdC and frdD)

21. NAD(P) transhydrogenase (periplasm), EC 1.6.1.1
   2 H+ [periplasm] + NADH [cytosol] + NADP+ [cytosol] → 2 H+ [cytosol] + NAD+ [cytosol] + NADPH [cytosol]
   Genes: pntB and pntA

22. Thioredoxin reductase (NADPH), EC 1.8.1.9, 1.6.4.5
   H+ + NADPH + Oxidized thioredoxin → NADP+ + Reduced thioredoxin  (cytosol)
   Genes: (trxB and trxA) or trxC

23. Tetrathionate Dehydrogenase ubiquinone 8 periplasm
   Ubiquinol-8 [cytosol] + Tetrathionate [periplasm] → 2 H+ [periplasm] + Ubiquinone-8 [cytosol] + 2 Thiosulfate [periplasm]
   Genes: 16703_7_11_05231 and 16703_7_11_05229 and 16703_7_11_05230

24. Dimethyl sulfoxide reductase (Menaquinol 8)
   Dimethyl sulfoxide + Menaquinol 8 → Dimethyl sulfide + H2O + Menaquinone 8  (cytosol)
   Genes: (dmsA and dmsC and dmsB) or (16780_6_42_02290 and KPN_00927 and KPN_01578)

25. Formate Dehydrogenase (menaquinone-8) (periplasm), EC 1.2.2.1
   Formate [periplasm] + 2 H+ [cytosol] + Menaquinone 8 [cytosol] → CO2 [cytosol] + H+ [periplasm] + Menaquinol 8 [cytosol]
   Genes: (fdoG and fdoI and fdoH) or (fdnI and fdnG and fdnH)

26. Nitrate reductase (Menaquinol-8) (periplasm)
   2 H+ [cytosol] + Menaquinol 8 [cytosol] + Nitrate [cytosol] → H2O [cytosol] + 2 H+ [periplasm] + Menaquinone 8 [cytosol] + Nitrite [cytosol]
   Genes: (narV and narW and narY and narZ) or (narG and narJ and narI and narH)

27. Glycerol-3-phosphate dehydrogenase (menaquinone-8)
   Glycerol 3-phosphate + Menaquinone 8 → Dihydroxyacetone phosphate + Menaquinol 8  (cytosol)
   Genes: glpB and glpA and glpC

28. Quinol monooxygenase (menaquinol 8)
   Menaquinol 8 + 2 O2 → 2 H+ + Menaquinone 8 + 2 Superoxide anion  (cytosol)
   Genes: ygiN

29. L-Lactate dehydrogenase (menaquinone), EC 1.1.2.3
   L-Lactate + Menaquinone 8 → Menaquinol 8 + Pyruvate  (cytosol)
   Genes: lldD

30. Trimethylamine N-oxide reductase (menaquinol 8)
   H+ + Menaquinol 8 + Trimethylamine N-oxide → H2O + Menaquinone 8 + Trimethylamine  (cytosol)
   Genes: dmsC and dmsA and dmsB

31. NADH dehydrogenase (menaquinone-8 & 0 protons)
   H+ + Menaquinone 8 + NADH → Menaquinol 8 + NAD+  (cytosol)
   Genes: ndh or KPN_04757 or KPN_04605 or 16870_7_78_03689

32. Tetrathionate Dehydrogenase menaquinone 8 periplasm
   Menaquinol 8 [cytosol] + Tetrathionate [periplasm] → 2 H+ [periplasm] + Menaquinone 8 [cytosol] + 2 Thiosulfate [periplasm]
   Genes: 16703_7_11_05231 and 16703_7_11_05229 and 16703_7_11_05230

33. NADH dehydrogenase (menaquinone-8 & 3 protons) (periplasm), EC 1.6.5.3
   4 H+ [cytosol] + Menaquinone 8 [cytosol] + NADH [cytosol] → 3 H+ [periplasm] + Menaquinol 8 [cytosol] + NAD+ [cytosol]
   Genes: nuoM and nuoJ and nuoB and nuoN and nuoF and nuoI and nuoK and nuoC and nuoG and nuoH and nuoA and nuoE and nuoL

34. Trithionate Reductase
   Menaquinol 8 [cytosol] + Trithionate [periplasm] → 4 H+ [cytosol] + Menaquinone 8 [cytosol] + Sulfite [periplasm] + Thiosulfate [periplasm]
   Genes: 16703_7_11_05231 and 16703_7_11_05229 and 16703_7_11_05230

35. NADPH Quinone Reductase (Menaquinone-8)
   H+ + Menaquinone 8 + NADPH → Menaquinol 8 + NADP+  (cytosol)
   Genes: mdaB

36. Dimethyl sulfoxide reductase (Demethylmenaquinol 8)
   2-Demethylmenaquinol 8 + Dimethyl sulfoxide → 2-Demethylmenaquinone 8 + Dimethyl sulfide + H2O  (cytosol)
   Genes: dmsA and dmsC and dmsB

37. Glycerol-3-phosphate dehydrogenase (demethylmenaquinone-8), EC 1.1.99.5
   2-Demethylmenaquinone 8 + Glycerol 3-phosphate → 2-Demethylmenaquinol 8 + Dihydroxyacetone phosphate  (cytosol)
   Genes: glpB and glpA and glpC

38. Trimethylamine N-oxide reductase (demethylmenaquinol 8)
   2-Demethylmenaquinol 8 + H+ + Trimethylamine N-oxide → 2-Demethylmenaquinone 8 + H2O + Trimethylamine  (cytosol)
   Genes: dmsA and dmsC and dmsB

39. NADH dehydrogenase (demethylmenaquinone-8 & 3 protons) (periplasm), EC 1.6.5.3
   2-Demethylmenaquinone 8 [cytosol] + 4 H+ [cytosol] + NADH [cytosol] → 2-Demethylmenaquinol 8 [cytosol] + 3 H+ [periplasm] + NAD+ [cytosol]
   Genes: nuoM and nuoJ and nuoB and nuoN and nuoF and nuoI and nuoC and nuoK and nuoG and nuoH and nuoA and nuoE and nuoL

40. Tetrathionate Dehydrogenase Demethylmenaquinol 8 periplasm
   2-Demethylmenaquinol 8 [cytosol] + Tetrathionate [periplasm] → 2-Demethylmenaquinone 8 [cytosol] + 2 H+ [periplasm] + 2 Thiosulfate [periplasm]
   Genes: 16703_7_11_05231 and 16703_7_11_05229 and 16703_7_11_05230

41. NADH dehydrogenase (demethylmenaquinone-8 & 0 protons)
   2-Demethylmenaquinone 8 + H+ + NADH → 2-Demethylmenaquinol 8 + NAD+  (cytosol)
   Genes: ndh

42. NADPH Quinone Reductase (2-Demethylmenaquinone-8)
   2-Demethylmenaquinone 8 + H+ + NADPH → 2-Demethylmenaquinol 8 + NADP+  (cytosol)
   Genes: mdaB

Genes: atpF, atpD, atpI, atpA, atpB, atpG, atpE, atpH, atpC, cydB, cydA, KPN_01930, KPN_01931, KPN_01153, KPN_01154, 16703_5_13_02239, 16870_8_40_00599, cyoD, cyoA, cyoC, cyoB, dmsA, dmsC, dmsB, 16780_6_42_02290, KPN_00927, KPN_01578, fdnI, fdnG, fdnH, fdoG, fdoI, fdoH, glpD, glpB, glpA, glpC, gcd, yliI, hycG, hycE, hycD, hycF, hycB, hycC, lldD, dld, ndh, KPN_04757, KPN_04605, 16870_7_78_03689, nuoM, nuoJ, nuoB, nuoN, nuoF, nuoI, nuoK, nuoC, nuoG, nuoH, nuoA, nuoE, nuoL, mdaB, udhA, pntB, pntA, K_africana_200023T_02429, Klebsiella_variicola_INF336_05830, narG, narJ, narI, narH, narW, narV, narY, narZ, nirB, nirD, KPN_02220, poxB, ppk, ygiN, sdhB, sdhD, sdhC, sdhA, frdA, frdB, frdC, frdD, trxB, trxA, trxC, 16703_7_11_05231, 16703_7_11_05229, 16703_7_11_05230

Subsystem: Oxidative Phosphorylation